1,5-anhydrofructose degradation in Phenylobacterium zucineum
Subsystem of Phenylobacterium-zucineum (paromita98/RECONSTRUCTION-OF-GENOME-SCALE-METABOLIC-MODEL), a genome-scale metabolic model of Phenylobacterium zucineum. It holds 7 reactions and 3 genes.

reaction | equation | compartment | EC | gene rule | PMID
rxn00558_c0: D-glucose-6-phosphate aldose-ketose-isomerase | D-glucose-6-phosphate <=> D-fructose-6-phosphate | cytosol | 5.3.1.9 | NC_011144_1_327103_328590 | -
rxn00559_c0: D-mannose-6-phosphate aldose-ketose-isomerase | D-mannose-6-phosphate <=> D-fructose-6-phosphate | cytosol | 5.3.1.8 | NC_011144_1_2537939_2536896 | -
rxn02380_c0: beta-D-Glucose 6-phosphate ketol-isomerase | beta-D-Glucose 6-phosphate <=> D-fructose-6-phosphate | cytosol | 5.3.1.9 | NC_011144_1_327103_328590 | -
rxn00975_c0: ATP:D-mannose 6-phosphotransferase | ATP + D-Mannose => H+ + ADP + D-mannose-6-phosphate | cytosol | 2.7.1.7 | NC_011144_1_1485129_1484275 | -
rxn15270_c0: D-mannose-6-phosphate aldose-ketose-isomerase | D-mannose-6-phosphate <=> 6-O-phosphonato-beta-D-fructofuranose | cytosol | 5.3.1.8 | NC_011144_1_2537939_2536896 | -
rxn15364_c0: alpha-D-Glucose 6-phosphate ketol-isomerase | 6-O-phosphonato-alpha-D-glucopyranose <=> 6-O-phosphonato-beta-D-fructofuranose | cytosol | 5.3.1.9 | NC_011144_1_327103_328590 | -
rxn01977_c0: alpha-D-Glucose 6-phosphate ketol-isomerase | D-glucose-6-phosphate <=> beta-D-Glucose 6-phosphate | cytosol | 5.3.1.9 | NC_011144_1_327103_328590 | -

Genes: NC_011144_1_327103_328590, NC_011144_1_2537939_2536896, NC_011144_1_1485129_1484275